One subsystem of Path2Models BMID000000141721, a genome-scale metabolic model of Thermoanaerobacter sp. (strain X513): 3 reactions and 3 genes.
The model assigns no subsystems; reactions are grouped by the KEGG pathway of their KEGG reaction, so a group may be only a fragment of its pathway. Arrows are two-way because the pipeline did not curate directions.

reaction | equation | compartment | EC | gene rule | PMID
R05351 | H(+) + NADH(2-) + acetyl-CoA(4-) <=> CoA + oxirane + NAD(+) | intracellular | 1.1.1.- | Thet_0283 | -
trans-3-Chloro-2-propene-1-ol:NAD+ oxidoreductase | H(+) + NADH(2-) + trans-3-Chloroallyl aldehyde <=> 3-chloroprop-2-en-1-ol + NAD(+) | intracellular | 1.1.1.1 | Thet_1001 or Thet_2299 | -
cis-3-chloro-2-propene-1-ol:NAD+ oxidoreductase | H(+) + NADH(2-) + cis-3-Chloroallyl aldehyde <=> cis-3-chloroprop-2-en-1-ol + NAD(+) | intracellular | 1.1.1.1 | Thet_1001 or Thet_2299 | -

Genes: Thet_0283, Thet_1001, Thet_2299

Subsystem: Chloroalkane and chloroalkene degradation